feriruminatoris_gcf (tomstoten/bionetwork_project): Glycine, serine and threonine metabolism
Organism: an organism or community that the file does not name
4 reactions.
The model file names no subsystems; reactions are grouped by the subsystem or pathway that their identifiers have in BiGG, VMH, KEGG or MetaCyc, so a group may be only a fragment of its pathway.

- L-Serine + CDP-diacylglycerol <=> ps_BS + CMP + H+ in the cytosol. Cdp-Diacylglycerol:L-Serine 3-Phosphatidyltransferase (EC 2.7.8.8), no gene assigned.
- Tetrahydrofolate + L-Serine <=> Glycine + 5-10-Methylenetetrahydrofolate + H2O in the cytosol. Threonine Aldolase (EC 2.1.2.1), no gene assigned.
- Choline + NAD <=> Betaine aldehyde + NADH + H+ in the cytosol. choline dehydrogenase (EC 1.1.1.1), no gene assigned.
- H2O + NAD + Betaine aldehyde <=> BET + NADH + 2 H+ in the cytosol. BADH (EC 1.2.1.8), no gene assigned.